Ubiquinone and other terpenoid-quinone biosynthesis in an organism or community that the file does not name
Subsystem of BIN_10_SEED_model (joshamilton/Hamilton_acI_2017), a genome-scale metabolic model of an organism or community that the file does not name. It holds 5 reactions and 5 genes.
The model file names no subsystems; reactions are grouped by the subsystem or pathway that their identifiers have in BiGG, VMH, KEGG or MetaCyc, so a group may be only a fragment of its pathway.

1. Chorismate hydroxymutase, EC 5.4.99.6
   Chorismate <=> Isochorismate  (cytosol_0)
   Genes: BIN_10_CDS_1932 or BIN_10_CDS_1932

2. 2-succinyl-5-enolpyruvyl-6-hydroxy-3-cyclohexene-1-carboxylate, EC 2.2.1.9
   Isochorismate + H+ + 2-Oxoglutarate => 2-Succinyl-5-enolpyruvyl-6-hydroxy-3-cyclohexene-1-carboxylate + CO2  (cytosol_0)
   Genes: BIN_10_CDS_1933

3. L-Tyrosine:2-oxoglutarate aminotransferase, EC 2.6.1.5
   2-Oxoglutarate + L-Tyrosine <=> p-hydroxyphenylpyruvate + L-Glutamate  (cytosol_0)
   Genes: BIN_10_CDS_1260 and unknown gene

4. O-succinylbenzoate-CoA synthase, EC 4.2.1.-
   SHCHC => Succinylbenzoate + H2O  (cytosol_0)
   Genes: BIN_10_CDS_1934

5. O-Succinylbenzoate:CoA ligase (AMP-forming), EC 6.2.1.26
   Succinylbenzoate + H+ + ATP + CoA => AMP + Succinylbenzoyl-CoA + PPi  (cytosol_0)
   Genes: BIN_10_CDS_1585

Genes: BIN_10_CDS_1932, BIN_10_CDS_1260, BIN_10_CDS_1933, BIN_10_CDS_1585, BIN_10_CDS_1934